One subsystem of Path2Models BMID000000140233, a genome-scale metabolic model of Thauera sp. (strain MZ1T): 14 reactions and 19 genes.
The model assigns no subsystems; reactions are grouped by the KEGG pathway of their KEGG reaction, so a group may be only a fragment of its pathway. Arrows are two-way because the pipeline did not curate directions.

1. ATP:FMN adenylyltransferase, EC 2.7.7.2
   H(+) + ATP + flavin mononucleotide <-> diphosphate(3-) + FAD  (intracellular)
   Genes: Tmz1t_1782 or MetaCyc_GHEJ_1804_MONOMER

2. GTP 7,8-8,9-dihydrolase (diphosphate-forming), EC 3.5.4.25
   3 H2O + GTP <-> 2 H(+) + diphosphate(3-) + formate + 2,5-diamino-4-hydroxy-6-(5-phosphonatoribosylamino)pyrimidine(3-)  (intracellular)
   Genes: Tmz1t_2460 or Tmz1t_3917 or MetaCyc_GHEJ_1795_MONOMER or MetaCyc_GHEJ_2396_MONOMER

3. 2,5-Diamino-6-hydroxy-4-(5-phosphoribosylamino)-pyrimidine 2-aminohydrolase, EC 3.5.4.26
   H(+) + H2O + 2,5-diamino-4-hydroxy-6-(5-phosphonatoribosylamino)pyrimidine(3-) <-> NH4(+) + 5-amino-6-(5-phospho-D-ribosylamino)uracil  (intracellular)
   Genes: Tmz1t_1549 or MetaCyc_GHEJ_1560_MONOMER

4. 5-amino-6-(5-phosphoribitylamino)uracil:NADP+ 1'-oxidoreductase, EC 1.1.1.193
   H(+) + 5-amino-6-(5-phospho-D-ribosylamino)uracil + NADPH <-> 5-amino-6-(5-phospho-D-ribitylamino)uracil + NADP(+)  (intracellular)
   Genes: Tmz1t_1549 or MetaCyc_GHEJ_1560_MONOMER

5. R07280, EC 3.1.3.-
   5-amino-6-(D-ribitylamino)uracil + phosphate <-> 5-amino-6-(5-phospho-D-ribitylamino)uracil + H2O  (intracellular)

6. FMNH2:NADP+ oxidoreductase, EC 1.5.1.-, 1.5.1.29, 1.5.1.38, 1.5.1.39
   2 H(+) + flavin mononucleotide + NADPH <-> FMNH2 + NADP(+)  (intracellular)
   Genes: MetaCyc_GHEJ_657_MONOMER

7. R09083, EC 1.14.99.40
   5,6-dimethylbenzimidazole + H2O + D-erythrose 4-phosphate(2-) <-> FMNH2 + dioxygen  (intracellular)
   Genes: Tmz1t_1140

8. FMNH2:NAD+ oxidoreductase, EC 1.5.1.-, 1.5.1.29, 1.5.1.39, 1.5.1.41, 1.5.1.42
   2 H(+) + NADH(2-) + flavin mononucleotide <-> FMNH2 + NAD(+)  (intracellular)
   Genes: MetaCyc_GHEJ_162_MONOMER or MetaCyc_GHEJ_2422_MONOMER or MetaCyc_GHEJ_2433_MONOMER or MetaCyc_GHEJ_4013_MONOMER

9. D-ribulose 5-phosphate formate-lyase (L-3,4-dihydroxybutan-2-one 4-phosphate-forming), EC 4.1.99.12
   H(+) + 1-deoxy-L-glycero-tetrulose 4-phosphate + formate <-> D-ribulose 5-phosphate(2-)  (intracellular)
   Genes: Tmz1t_3917 or MetaCyc_GHEJ_3888_MONOMER

10. ATP:riboflavin 5'-phosphotransferase, EC 2.7.1.26
   H(+) + flavin mononucleotide + ADP <-> riboflavin + ATP  (intracellular)
   Genes: Tmz1t_1782 or MetaCyc_GHEJ_1804_MONOMER

11. 6,7-Dimethyl-8-(1-D-ribityl)lumazine:6,7-dimethyl-8-(1-D-ribityl)lumazine 2,3-butanediyltransferase, EC 2.5.1.9
   H(+) + riboflavin + 5-amino-6-(D-ribitylamino)uracil <-> H(+) + 2 6,7-dimethyl-8-(1-D-ribityl)lumazine  (intracellular)
   Genes: Tmz1t_3916 or MetaCyc_GHEJ_3887_MONOMER or MetaCyc_GHEJ_3889_MONOMER

12. 5-amino-6-(D-ribitylamino)uracil butanedionetransferase, EC 2.5.1.78, 2.5.1.9
   H(+) + 6,7-dimethyl-8-(1-D-ribityl)lumazine + 2 H2O + phosphate <-> H(+) + 1-deoxy-L-glycero-tetrulose 4-phosphate + 5-amino-6-(D-ribitylamino)uracil  (intracellular)
   Genes: Tmz1t_3918 or MetaCyc_GHEJ_3889_MONOMER

13. CTP:riboflavin 5'-phosphotransferase, EC 2.7.1.161
   H(+) + CDP + flavin mononucleotide <-> riboflavin + CTP(3-)  (intracellular)
   Genes: Tmz1t_1782

14. GTP 8,9-hydrolase (phosphate-forming), EC 3.5.4.29
   3 H2O + GTP <-> 2 H(+) + 2-amino-5-formylamino-6-(1-D-ribosylamino)pyrimidin-4(3H)-one 5'-phosphate + 2 phosphate  (intracellular)
   Genes: MetaCyc_GHEJ_1795_MONOMER

Subsystem: Riboflavin metabolism